# Metabolic pathways - Abyssalbus ytuae (part 2 of 6)
KEGG pathway fbm01100
Organism: Abyssalbus ytuae (Prokaryotes > Bacteria > Bacteroidota > Abyssalbus)
The steps and any description are KEGG's general ones. This genome's genes are matched to them by orthology.

## Deoxyribonucleotide biosynthesis, ADP/GDP/CDP/UDP => dATP/dGTP/dCTP/dUTP (module M00053, complete in this genome)
5. New starting compound: CDP <=> dCDP. dCDP + Thioredoxin disulfide + H2O <=> Thioredoxin + CDP (R02024, EC 1.17.4.1). Catalysed by ribonucleoside-diphosphate reductase alpha chain: MQE35_09595, MQE35_12965, MQE35_13580; ribonucleoside-diphosphate reductase beta chain: MQE35_09600, MQE35_12960.
6. dCDP <=> dCTP. ATP + dCDP <=> ADP + dCTP (R02326, EC 2.7.4.6). Catalysed by nucleoside-diphosphate kinase: MQE35_02390.
7. New starting compound: UDP <=> dUDP. dUDP + Thioredoxin disulfide + H2O <=> Thioredoxin + UDP (R02018, EC 1.17.4.1). Catalysed by ribonucleoside-diphosphate reductase alpha chain: MQE35_09595, MQE35_12965, MQE35_13580; ribonucleoside-diphosphate reductase beta chain: MQE35_09600, MQE35_12960.
8. dUDP <=> dUTP. ATP + dUDP <=> ADP + dUTP (R02331, EC 2.7.4.6). Catalysed by nucleoside-diphosphate kinase: MQE35_02390.

## Gluconeogenesis, oxaloacetate => fructose-6P (module M00003, complete in this genome)
1. Oxaloacetate <=> Phosphoenolpyruvate. ATP + Oxaloacetate <=> ADP + Phosphoenolpyruvate + CO2 (R00341, EC 4.1.1.49). Catalysed by phosphoenolpyruvate carboxykinase (ATP): pckA (MQE35_06760).
2. Phosphoenolpyruvate <=> 2-Phospho-D-glycerate. Reaction R00658 (eno), as in step 9 of module M00001.
3. 2-Phospho-D-glycerate <=> 3-Phospho-D-glycerate. Reaction R01518 (gpmI), as in step 8 of module M00001.
4. 3-Phospho-D-glycerate <=> 3-Phospho-D-glyceroyl phosphate. Reaction R01512 (MQE35_08870), as in step 7 of module M00001.
5. 3-Phospho-D-glyceroyl phosphate <=> D-Glyceraldehyde 3-phosphate. Reaction R01061 (gap, MQE35_09970), as in step 6 of module M00001.
6. D-Glyceraldehyde 3-phosphate <=> Glycerone phosphate. Reaction R01015 (tpiA), as in step 5 of module M00001.
7. Glycerone phosphate + D-Glyceraldehyde 3-phosphate <=> D-Fructose 1,6-bisphosphate. Reaction R01068 (fbaA), as in step 4 of module M00001.
8. D-Fructose 1,6-bisphosphate <=> D-Fructose 6-phosphate. D-Fructose 1,6-bisphosphate + H2O <=> D-Fructose 6-phosphate + Orthophosphate (R00762, EC 3.1.3.11). Catalysed by fructose-1,6-bisphosphatase I: fbp (MQE35_03570).

## Tryptophan biosynthesis, chorismate => tryptophan (module M00023, complete in this genome)
1. Chorismate <=> Anthranilate. Chorismate + Ammonia <=> Anthranilate + Pyruvate + H2O (R00985, EC 4.1.3.27). Catalysed by anthranilate synthase component I: MQE35_14015; anthranilate synthase component II: MQE35_14010. Alternatively: Chorismate + L-Glutamine <=> Anthranilate + Pyruvate + L-Glutamate (R00986, EC 4.1.3.27). Catalysed by anthranilate synthase component I: MQE35_14015; anthranilate synthase component II: MQE35_14010.
2. Anthranilate <=> N-(5-Phospho-D-ribosyl)anthranilate. N-(5-Phospho-D-ribosyl)anthranilate + Diphosphate <=> Anthranilate + 5-Phospho-alpha-D-ribose 1-diphosphate (R01073, EC 2.4.2.18). Catalysed by anthranilate phosphoribosyltransferase: trpD (MQE35_14005).
3. N-(5-Phospho-D-ribosyl)anthranilate <=> 1-(2-Carboxyphenylamino)-1-deoxy-D-ribulose 5-phosphate (R03509, EC 5.3.1.24). Catalysed by phosphoribosylanthranilate isomerase: MQE35_13995.
4. 1-(2-Carboxyphenylamino)-1-deoxy-D-ribulose 5-phosphate <=> Indoleglycerol phosphate. 1-(2-Carboxyphenylamino)-1-deoxy-D-ribulose 5-phosphate <=> Indoleglycerol phosphate + CO2 + H2O (R03508, EC 4.1.1.48). Catalysed by indole-3-glycerol phosphate synthase: trpC (MQE35_14000).
5. Indoleglycerol phosphate <=> L-Tryptophan. L-Serine + Indoleglycerol phosphate <=> L-Tryptophan + D-Glyceraldehyde 3-phosphate + H2O (R02722, EC 4.2.1.20). Catalysed by tryptophan synthase alpha chain: trpA (MQE35_13985); tryptophan synthase beta chain: trpB (MQE35_13990).

## Glyoxylate cycle (module M00012, complete in this genome)
1. Acetyl-CoA + Oxaloacetate <=> Citrate. Reaction R00351 (MQE35_11790), as in step 1 of module M00009.
2. Citrate <=> cis-Aconitate. Reaction R01325 (MQE35_03195), as in step 2 of module M00009.
3. cis-Aconitate <=> Isocitrate. Reaction R01900 (MQE35_03195), as in step 2 of module M00009.
4. Isocitrate <=> Glyoxylate. Isocitrate <=> Succinate + Glyoxylate (R00479, EC 4.1.3.1). Catalysed by isocitrate/methylisocitrate lyase: aceA (MQE35_15400).
5. Acetyl-CoA + Glyoxylate <=> (S)-Malate. (S)-Malate + CoA <=> Acetyl-CoA + H2O + Glyoxylate (R00472, EC 2.3.3.9). Catalysed by malate synthase: aceB (MQE35_15395).
6. (S)-Malate <=> Oxaloacetate. Reaction R00342 (mdh), as in step 10 of module M00009.

## Threonine biosynthesis, aspartate => homoserine => threonine (module M00018, complete in this genome)
1. L-Aspartate <=> 4-Phospho-L-aspartate. Reaction R00480 (MQE35_10530, thrA), as in step 1 of module M00527.
2. 4-Phospho-L-aspartate <=> L-Aspartate 4-semialdehyde. Reaction R02291 (MQE35_08265), as in step 2 of module M00527.
3. L-Aspartate 4-semialdehyde <=> L-Homoserine. L-Homoserine + NAD+ <=> L-Aspartate 4-semialdehyde + NADH + H+ (R01773, EC 1.1.1.3). Catalysed by bifunctional aspartokinase / homoserine dehydrogenase 1: thrA. Alternatively: L-Homoserine + NADP+ <=> L-Aspartate 4-semialdehyde + NADPH + H+ (R01775, EC 1.1.1.3). Catalysed by bifunctional aspartokinase / homoserine dehydrogenase 1: thrA.
4. L-Homoserine <=> O-Phospho-L-homoserine. ATP + L-Homoserine <=> ADP + O-Phospho-L-homoserine (R01771, EC 2.7.1.39). Catalysed by homoserine kinase: MQE35_16050.
5. O-Phospho-L-homoserine <=> L-Threonine. O-Phospho-L-homoserine + H2O <=> L-Threonine + Orthophosphate (R01466, EC 4.2.3.1). Catalysed by threonine synthase: thrC (MQE35_16055).

## Guanine ribonucleotide biosynthesis, IMP => GDP,GTP (module M00050, complete in this genome)
1. IMP <=> Xanthosine 5'-phosphate. IMP + NAD+ + H2O <=> Xanthosine 5'-phosphate + NADH + H+ (R01130, EC 1.1.1.205). Catalysed by IMP dehydrogenase: guaB (MQE35_01525).
2. Xanthosine 5'-phosphate <=> GMP. ATP + Xanthosine 5'-phosphate + Ammonia <=> AMP + Diphosphate + GMP (R01230, EC 6.3.5.2). Catalysed by GMP synthase (glutamine-hydrolysing): guaA (MQE35_01500). Alternatively: ATP + Xanthosine 5'-phosphate + L-Glutamine + H2O <=> AMP + Diphosphate + GMP + L-Glutamate (R01231, EC 6.3.5.2). Catalysed by GMP synthase (glutamine-hydrolysing): guaA.
3. GMP <=> GDP. ATP + GMP <=> ADP + GDP (R00332, EC 2.7.4.8). Catalysed by guanylate kinase: gmk (MQE35_07790).
4. GDP <=> GTP. ATP + GDP <=> ADP + GTP (R00330, EC 2.7.4.6). Catalysed by nucleoside-diphosphate kinase: MQE35_02390.

## Pyrimidine ribonucleotide biosynthesis, UMP => UDP/UTP,CDP/CTP (module M00052, complete in this genome)
1. UMP <=> UDP. ATP + UMP <=> ADP + UDP (R00158, EC 2.7.4.22). Catalysed by uridylate kinase: pyrH (MQE35_06945).
2. UDP <=> UTP. ATP + UDP <=> ADP + UTP (R00156, EC 2.7.4.6). Catalysed by nucleoside-diphosphate kinase: MQE35_02390.
3. UTP <=> CTP. ATP + UTP + Ammonia <=> ADP + Orthophosphate + CTP (R00571, EC 6.3.4.2). Catalysed by CTP synthase: MQE35_01485. Alternatively: ATP + UTP + L-Glutamine + H2O <=> ADP + Orthophosphate + CTP + L-Glutamate (R00573, EC 6.3.4.2). Catalysed by CTP synthase: MQE35_01485.
4. CTP <=> CDP. ATP + CDP <=> ADP + CTP (R00570, EC 2.7.4.6). Catalysed by nucleoside-diphosphate kinase: MQE35_02390.

## NAD biosynthesis, aspartate => quinolinate => NAD (module M00115, complete in this genome)
1. L-Aspartate <=> Iminoaspartate. L-Aspartate + Oxygen <=> Iminoaspartate + Hydrogen peroxide (R00481, EC 1.4.3.16). Catalysed by L-aspartate oxidase: nadB (MQE35_11265).
2. Iminoaspartate <=> Quinolinate. Quinolinate + 2 H2O + Orthophosphate <=> Iminoaspartate + Glycerone phosphate (R04292, EC 2.5.1.72). Catalysed by quinolinate synthase: nadA (MQE35_11270).
3. Quinolinate <=> Nicotinate D-ribonucleotide. Nicotinate D-ribonucleotide + Diphosphate + CO2 <=> Quinolinate + 5-Phospho-alpha-D-ribose 1-diphosphate (R03348, EC 2.4.2.19). Catalysed by nicotinate-nucleotide pyrophosphorylase (carboxylating): nadC (MQE35_15720).
4. Nicotinate D-ribonucleotide <=> Deamino-NAD+. ATP + Nicotinate D-ribonucleotide <=> Diphosphate + Deamino-NAD+ (R03005, EC 2.7.7.18). Catalysed by nicotinate-nucleotide adenylyltransferase: MQE35_07795.
5. Deamino-NAD+ <=> NAD+. ATP + Deamino-NAD+ + Ammonia <=> AMP + Diphosphate + NAD+ (R00189, EC 6.3.1.5). Catalysed by NAD+ synthase: nadE (MQE35_04235).

## Pantothenate biosynthesis, valine/L-aspartate => pantothenate (module M00119, complete in this genome)
1. L-Valine <=> 3-Methyl-2-oxobutanoic acid. Reaction R01214 (MQE35_00745, MQE35_03300), as in step 5 of module M00019.
2. 3-Methyl-2-oxobutanoic acid <=> 2-Dehydropantoate. 5,10-Methylenetetrahydrofolate + 3-Methyl-2-oxobutanoic acid + H2O <=> Tetrahydrofolate + 2-Dehydropantoate (R01226, EC 2.1.2.11). Catalysed by 3-methyl-2-oxobutanoate hydroxymethyltransferase: panB (MQE35_16375).
3. 2-Dehydropantoate <=> (R)-Pantoate. (R)-Pantoate + NADP+ <=> 2-Dehydropantoate + NADPH + H+ (R02472, EC 1.1.1.169). Catalysed by 2-dehydropantoate 2-reductase: MQE35_11015.
4. New starting compound: L-Aspartate <=> beta-Alanine. L-Aspartate <=> beta-Alanine + CO2 (R00489, EC 4.1.1.11). Catalysed by aspartate 1-decarboxylase: MQE35_10695.
5. (R)-Pantoate + beta-Alanine <=> Pantothenate. ATP + (R)-Pantoate + beta-Alanine <=> AMP + Diphosphate + Pantothenate (R02473, EC 6.3.2.1). Catalysed by pantoate--beta-alanine ligase: panC (MQE35_10700).

## Pentose phosphate pathway, non-oxidative phase, fructose-6P => ribose-5P (module M00007, complete in this genome)
1. D-Fructose 6-phosphate + D-Glyceraldehyde 3-phosphate <=> D-Erythrose 4-phosphate + D-Xylulose 5-phosphate (R01067, EC 2.2.1.1). Catalysed by transketolase: MQE35_03100, MQE35_03110.
2. D-Erythrose 4-phosphate + D-Fructose 6-phosphate <=> Sedoheptulose 7-phosphate + D-Glyceraldehyde 3-phosphate. Sedoheptulose 7-phosphate + D-Glyceraldehyde 3-phosphate <=> D-Erythrose 4-phosphate + D-Fructose 6-phosphate (R08575, EC 2.2.1.2). Catalysed by transaldolase: fsa (MQE35_14580).
3. Sedoheptulose 7-phosphate + D-Glyceraldehyde 3-phosphate <=> D-Ribose 5-phosphate + D-Xylulose 5-phosphate (R01641, EC 2.2.1.1). Catalysed by transketolase: MQE35_03100, MQE35_03110.
4. D-Xylulose 5-phosphate <=> D-Ribulose 5-phosphate. D-Ribulose 5-phosphate <=> D-Xylulose 5-phosphate (R01529, EC 5.1.3.1). Catalysed by ribulose-phosphate 3-epimerase: rpe (MQE35_13830).
5. D-Ribulose 5-phosphate <=> D-Ribose 5-phosphate. D-Ribose 5-phosphate <=> D-Ribulose 5-phosphate (R01056, EC 5.3.1.6). Catalysed by ribose 5-phosphate isomerase B: rpiB (MQE35_08470).

## Coenzyme A biosynthesis, pantothenate => CoA (module M00120, complete in this genome)
1. Pantothenate <=> D-4'-Phosphopantothenate. ATP + Pantothenate <=> ADP + D-4'-Phosphopantothenate (R03018, EC 2.7.1.33). Catalysed by type III pantothenate kinase: MQE35_05430.
2. D-4'-Phosphopantothenate <=> (R)-4'-Phosphopantothenoyl-L-cysteine. CTP + D-4'-Phosphopantothenate + L-Cysteine <=> CMP + Diphosphate + (R)-4'-Phosphopantothenoyl-L-cysteine (R04231, EC 6.3.2.5). Catalysed by phosphopantothenoylcysteine decarboxylase / phosphopantothenate---cysteine ligase: coaBC (MQE35_18295).
3. (R)-4'-Phosphopantothenoyl-L-cysteine <=> Pantetheine 4'-phosphate. (R)-4'-Phosphopantothenoyl-L-cysteine <=> Pantetheine 4'-phosphate + CO2 (R03269, EC 4.1.1.36). Catalysed by phosphopantothenoylcysteine decarboxylase / phosphopantothenate---cysteine ligase: coaBC.
4. Pantetheine 4'-phosphate <=> Dephospho-CoA. ATP + Pantetheine 4'-phosphate <=> Diphosphate + Dephospho-CoA (R03035, EC 2.7.7.3). Catalysed by pantetheine-phosphate adenylyltransferase: coaD (MQE35_13840).
5. Dephospho-CoA <=> CoA. ATP + Dephospho-CoA <=> ADP + CoA (R00130, EC 2.7.1.24). Catalysed by dephospho-CoA kinase: coaE (MQE35_18265).

## Biotin biosynthesis, pimeloyl-ACP/CoA => biotin (module M00123, complete in this genome)
1. Pimeloyl-[acyl-carrier protein] <=> 8-Amino-7-oxononanoate. Pimeloyl-[acyl-carrier protein] + L-Alanine <=> 8-Amino-7-oxononanoate + Acyl-carrier protein + CO2 (R10124, EC 2.3.1.47). Catalysed by 8-amino-7-oxononanoate synthase: MQE35_10740.
2. New starting compound: Pimeloyl-CoA <=> 8-Amino-7-oxononanoate. Pimeloyl-CoA + L-Alanine <=> 8-Amino-7-oxononanoate + CoA + CO2 (R03210, EC 2.3.1.47). Catalysed by 8-amino-7-oxononanoate synthase: MQE35_10740.
3. 8-Amino-7-oxononanoate <=> 7,8-Diaminononanoate. S-Adenosyl-L-methionine + 8-Amino-7-oxononanoate <=> S-Adenosyl-4-methylthio-2-oxobutanoate + 7,8-Diaminononanoate (R03231, EC 2.6.1.62). Catalysed by adenosylmethionine---8-amino-7-oxononanoate aminotransferase: bioA (MQE35_10760).
4. 7,8-Diaminononanoate <=> Dethiobiotin. ATP + 7,8-Diaminononanoate + CO2 <=> ADP + Orthophosphate + Dethiobiotin (R03182, EC 6.3.3.3). Catalysed by dethiobiotin synthetase: bioD (MQE35_10755).
5. Dethiobiotin <=> Biotin. Dethiobiotin + Sulfur donor + 2 S-Adenosyl-L-methionine + 2 e- + 2 H+ <=> Biotin + 2 L-Methionine + 2 5'-Deoxyadenosine (R01078, EC 2.8.1.6). Catalysed by biotin synthase: bioB (MQE35_10785).

## Galacturonate degradation, bacteria, galacturonate => pyruvate + glyceraldehyde-3P (module M00631, complete in this genome)
1. D-Galacturonate <=> D-Tagaturonate (R01983, EC 5.3.1.12). Catalysed by glucuronate isomerase: uxaC (MQE35_00520), uxaC (MQE35_03695), uxaC (MQE35_07305).
2. D-Tagaturonate <=> D-Altronate. D-Altronate + NAD+ <=> D-Tagaturonate + NADH + H+ (R02555, EC 1.1.1.58). Catalysed by tagaturonate reductase: MQE35_00500.
3. D-Altronate <=> 2-Dehydro-3-deoxy-D-gluconate. D-Altronate <=> 2-Dehydro-3-deoxy-D-gluconate + H2O (R01540, EC 4.2.1.7). Catalysed by altronate hydrolase: MQE35_00495.
4. 2-Dehydro-3-deoxy-D-gluconate <=> 2-Dehydro-3-deoxy-6-phospho-D-gluconate. ATP + 2-Dehydro-3-deoxy-D-gluconate <=> ADP + 2-Dehydro-3-deoxy-6-phospho-D-gluconate (R01541, EC 2.7.1.45). Catalysed by 2-dehydro-3-deoxygluconokinase: MQE35_00515, MQE35_03635, MQE35_07300.
5. 2-Dehydro-3-deoxy-6-phospho-D-gluconate <=> Pyruvate + D-Glyceraldehyde 3-phosphate. 2-Dehydro-3-deoxy-6-phospho-D-gluconate <=> D-Glyceraldehyde 3-phosphate + Pyruvate (R05605, EC 4.1.2.14). Catalysed by 2-dehydro-3-deoxyphosphogluconate aldolase / (4S)-4-hydroxy-2-oxoglutarate aldolase: MQE35_00510, MQE35_03630, MQE35_07295.

## Adenine ribonucleotide biosynthesis, IMP => ADP,ATP (module M00049, complete in this genome)
1. IMP <=> N6-(1,2-Dicarboxyethyl)-AMP. GTP + IMP + L-Aspartate <=> GDP + Orthophosphate + N6-(1,2-Dicarboxyethyl)-AMP (R01135, EC 6.3.4.4). Catalysed by adenylosuccinate synthase: MQE35_02500.
2. N6-(1,2-Dicarboxyethyl)-AMP <=> AMP. N6-(1,2-Dicarboxyethyl)-AMP <=> Fumarate + AMP (R01083, EC 4.3.2.2). Catalysed by adenylosuccinate lyase: purB.
3. AMP <=> ADP. ATP + AMP <=> 2 ADP (R00127, EC 2.7.4.3). Catalysed by adenylate kinase: MQE35_11450.
4. ADP <=> ATP. ATP + NDP <=> ADP + Nucleoside triphosphate (R00331, EC 2.7.4.6). Catalysed by nucleoside-diphosphate kinase: MQE35_02390.

## CMP-KDO biosynthesis, ribulose-5P => CMP-KDO (module M00063, complete in this genome)
1. D-Ribulose 5-phosphate <=> D-Arabinose 5-phosphate. D-Arabinose 5-phosphate <=> D-Ribulose 5-phosphate (R01530, EC 5.3.1.13). Catalysed by arabinose-5-phosphate isomerase: MQE35_15920.
2. D-Arabinose 5-phosphate <=> 3-Deoxy-D-manno-octulosonate 8-phosphate. 3-Deoxy-D-manno-octulosonate 8-phosphate + Orthophosphate <=> Phosphoenolpyruvate + D-Arabinose 5-phosphate + H2O (R03254, EC 2.5.1.55). Catalysed by 2-dehydro-3-deoxyphosphooctonate aldolase (KDO 8-P synthase): kdsA (MQE35_12330).
3. 3-Deoxy-D-manno-octulosonate 8-phosphate <=> 3-Deoxy-D-manno-octulosonate. 3-Deoxy-D-manno-octulosonate 8-phosphate + H2O <=> 3-Deoxy-D-manno-octulosonate + Orthophosphate (R03350, EC 3.1.3.45). Catalysed by 3-deoxy-D-manno-octulosonate 8-phosphate phosphatase (KDO 8-P phosphatase): MQE35_16125.
4. 3-Deoxy-D-manno-octulosonate <=> CMP-3-deoxy-D-manno-octulosonate. CTP + 3-Deoxy-D-manno-octulosonate <=> Diphosphate + CMP-3-deoxy-D-manno-octulosonate (R03351, EC 2.7.7.38). Catalysed by 3-deoxy-manno-octulosonate cytidylyltransferase (CMP-KDO synthetase): kdsB (MQE35_14930).

## Isoleucine biosynthesis, pyruvate => 2-oxobutanoate (module M00535, complete in this genome)
1. Pyruvate <=> (R)-2-Methylmalate. Acetyl-CoA + Pyruvate + H2O <=> (R)-2-Methylmalate + CoA (R07399, EC 2.3.3.21). Catalysed by (R)-citramalate synthase: MQE35_17975.
2. (R)-2-Methylmalate <=> 2-Methylmaleate. (R)-2-Methylmalate <=> 2-Methylmaleate + H2O (R03896, EC 4.2.1.35). Catalysed by 3-isopropylmalate/(R)-2-methylmalate dehydratase large subunit: leuC (MQE35_17985); 3-isopropylmalate/(R)-2-methylmalate dehydratase small subunit: leuD (MQE35_17980).
3. 2-Methylmaleate <=> D-erythro-3-Methylmalate. 2-Methylmaleate + H2O <=> D-erythro-3-Methylmalate (R03898, EC 4.2.1.35). Catalysed by 3-isopropylmalate/(R)-2-methylmalate dehydratase large subunit: leuC; 3-isopropylmalate/(R)-2-methylmalate dehydratase small subunit: leuD.
4. D-erythro-3-Methylmalate <=> 2-Oxobutanoate. 2-Oxobutanoate + CO2 + NADH + H+ <=> D-erythro-3-Methylmalate + NAD+ (R00994, EC 1.1.1.85). Catalysed by 3-isopropylmalate dehydrogenase: leuB (MQE35_16350), leuB (MQE35_17970).

## Glycine cleavage system (module M00621, complete in this genome)
1. Glycine + Lipoylprotein <=> [Protein]-S8-aminomethyldihydrolipoyllysine + CO2 (R03425, EC 1.4.4.2). Catalysed by glycine cleavage system P protein (glycine dehydrogenase): gcvP (MQE35_11310).
2. [Protein]-S8-aminomethyldihydrolipoyllysine + Tetrahydrofolate <=> Dihydrolipoylprotein + 5,10-Methylenetetrahydrofolate + Ammonia (R04125, EC 2.1.2.10). Catalysed by glycine cleavage system T protein (aminomethyltransferase): gcvT (MQE35_14880).
3. Dihydrolipoylprotein <=> Lipoylprotein. Dihydrolipoylprotein + NAD+ <=> Lipoylprotein + NADH + H+ (R03815, EC 1.8.1.4). Catalysed by dihydrolipoyl dehydrogenase: lpdA.
4. From the substrate of step 2: Glycine + Tetrahydrofolate <=> Ammonia + 5,10-Methylenetetrahydrofolate. Glycine + Tetrahydrofolate + NAD+ <=> 5,10-Methylenetetrahydrofolate + Ammonia + CO2 + NADH + H+ (R01221, EC 1.4.1.27). Catalysed by glycine cleavage system P protein (glycine dehydrogenase): gcvP; dihydrolipoyl dehydrogenase: lpdA; glycine cleavage system T protein (aminomethyltransferase): gcvT; glycine cleavage system H protein: gcvH (MQE35_06720).

## Galactose degradation, Leloir pathway, galactose => alpha-D-glucose-1P (module M00632, complete in this genome)
1. D-Galactose <=> alpha-D-Galactose (R10619, EC 5.1.3.3). Catalysed by aldose 1-epimerase: MQE35_01660, MQE35_04000, MQE35_12225.
2. alpha-D-Galactose <=> alpha-D-Galactose 1-phosphate. ATP + alpha-D-Galactose <=> ADP + alpha-D-Galactose 1-phosphate (R01092, EC 2.7.1.6). Catalysed by galactokinase: galK (MQE35_04985).
3. alpha-D-Galactose 1-phosphate + UDP-glucose <=> UDP-alpha-D-galactose + D-Glucose 1-phosphate. UDP-glucose + alpha-D-Galactose 1-phosphate <=> D-Glucose 1-phosphate + UDP-alpha-D-galactose (R00955, EC 2.7.7.12). Catalysed by UDPglucose--hexose-1-phosphate uridylyltransferase: MQE35_04990.
4. UDP-alpha-D-galactose <=> UDP-glucose. UDP-glucose <=> UDP-alpha-D-galactose (R00291, EC 5.1.3.2). Catalysed by UDP-glucose 4-epimerase: galE (MQE35_07065).

## Leucine biosynthesis, 2-oxoisovalerate => 2-oxoisocaproate (module M00432, complete in this genome)
1. 3-Methyl-2-oxobutanoic acid + Acetyl-CoA <=> alpha-Isopropylmalate. alpha-Isopropylmalate + CoA <=> Acetyl-CoA + 3-Methyl-2-oxobutanoic acid + H2O (R01213, EC 2.3.3.13). Catalysed by 2-isopropylmalate synthase: MQE35_16355.
2. alpha-Isopropylmalate => (2R,3S)-3-Isopropylmalate. alpha-Isopropylmalate <=> 2-Isopropylmaleate + H2O (R03968, EC 4.2.1.33). Catalysed by 3-isopropylmalate/(R)-2-methylmalate dehydratase large subunit: leuC; 3-isopropylmalate/(R)-2-methylmalate dehydratase small subunit: leuD. Then: (2R,3S)-3-Isopropylmalate <=> 2-Isopropylmaleate + H2O (R04001, EC 4.2.1.33). Catalysed by 3-isopropylmalate/(R)-2-methylmalate dehydratase large subunit: leuC; 3-isopropylmalate/(R)-2-methylmalate dehydratase small subunit: leuD.
3. (2R,3S)-3-Isopropylmalate <=> 4-Methyl-2-oxopentanoate. (2R,3S)-3-Isopropylmalate + NAD+ <=> (2S)-2-Isopropyl-3-oxosuccinate + NADH + H+ (R04426, EC 1.1.1.85). Catalysed by 3-isopropylmalate dehydrogenase: leuB. Then: 4-Methyl-2-oxopentanoate + CO2 <=> (2S)-2-Isopropyl-3-oxosuccinate (R01652). Non-enzymatic.

## Fatty acid biosynthesis, initiation (module M00082, complete in this genome)
1. Acetyl-CoA <=> Malonyl-CoA. ATP + Acetyl-CoA + HCO3- <=> ADP + Orthophosphate + Malonyl-CoA (R00742, EC 6.4.1.2). Catalysed by acetyl-CoA carboxylase, biotin carboxylase subunit: accC (MQE35_08355); acetyl-CoA carboxylase carboxyl transferase subunit alpha: MQE35_03080; acetyl-CoA carboxylase carboxyl transferase subunit beta: accD (MQE35_13670); acetyl-CoA carboxylase biotin carboxyl carrier protein: accB (MQE35_08350).
2. Malonyl-CoA <=> Malonyl-[acyl-carrier protein]. Malonyl-CoA + Acyl-carrier protein <=> CoA + Malonyl-[acyl-carrier protein] (R01626, EC 2.3.1.39). Catalysed by [acyl-carrier-protein] S-malonyltransferase: fabD (MQE35_06575).
3. From the substrate of step 1: Acetyl-CoA <=> Acetyl-[acyl-carrier protein]. Reaction R01624. No gene is listed for this step.
4. Acetyl-[acyl-carrier protein] + Malonyl-[acyl-carrier protein] <=> Acetoacetyl-[acp]. Reaction R04355 (fabF), as in step 1 of module M00083.
  Alternative to steps 3-4: Acetyl-CoA + Malonyl-[acyl-carrier protein] <=> Acetoacetyl-[acp]. Acetyl-CoA + Malonyl-[acyl-carrier protein] <=> Acetoacetyl-[acp] + CoA + CO2 (R10707, EC 2.3.1.180). Catalysed by 3-oxoacyl-[acyl-carrier-protein] synthase III: MQE35_08345, MQE35_11305, MQE35_14660.

## Pyruvate oxidation, pyruvate => acetyl-CoA (module M00307, complete in this genome)
1. Pyruvate + Thiamin diphosphate => 2-(alpha-Hydroxyethyl)thiamine diphosphate. Pyruvate + Thiamin diphosphate <=> 2-(alpha-Hydroxyethyl)thiamine diphosphate + CO2 (R00014, EC 1.2.4.1, 2.2.1.6). Catalysed by pyruvate dehydrogenase E1 component subunit alpha: pdhA (MQE35_04340); pyruvate dehydrogenase E1 component subunit beta: MQE35_06065; acetolactate synthase I/II/III large subunit: ilvB; acetolactate synthase I/III small subunit: ilvN.
2. 2-(alpha-Hydroxyethyl)thiamine diphosphate + Enzyme N6-(lipoyl)lysine <=> [Dihydrolipoyllysine-residue acetyltransferase] S-acetyldihydrolipoyllysine + Thiamin diphosphate (R03270, EC 1.2.4.1). Catalysed by pyruvate dehydrogenase E1 component subunit alpha: pdhA; pyruvate dehydrogenase E1 component subunit beta: MQE35_06065.
3. [Dihydrolipoyllysine-residue acetyltransferase] S-acetyldihydrolipoyllysine => Acetyl-CoA + Enzyme N6-(dihydrolipoyl)lysine. Acetyl-CoA + Enzyme N6-(dihydrolipoyl)lysine <=> CoA + [Dihydrolipoyllysine-residue acetyltransferase] S-acetyldihydrolipoyllysine (R02569, EC 2.3.1.12). Catalysed by pyruvate dehydrogenase E2 component (dihydrolipoyllysine-residue acetyltransferase): MQE35_04335.
  Alternative to steps 1-3: Pyruvate <=> Acetyl-CoA. Pyruvate + CoA + NAD+ <=> Acetyl-CoA + CO2 + NADH + H+ (R00209, EC 1.2.1.104). Catalysed by pyruvate dehydrogenase E1 component subunit alpha: pdhA; pyruvate dehydrogenase E1 component subunit beta: MQE35_06065; dihydrolipoyl dehydrogenase: lpdA; pyruvate dehydrogenase E2 component (dihydrolipoyllysine-residue acetyltransferase): MQE35_04335. Alternatively: 2 Reduced ferredoxin + Acetyl-CoA + CO2 + 2 H+ <=> 2 Oxidized ferredoxin + Pyruvate + CoA (R01196, EC 1.2.7.1, 1.2.7.11). Catalysed by 2-oxoglutarate/2-oxoacid ferredoxin oxidoreductase subunit alpha: MQE35_17720; 2-oxoglutarate/2-oxoacid ferredoxin oxidoreductase subunit beta: MQE35_17715; pyruvate-ferredoxin/flavodoxin oxidoreductase: nifJ (MQE35_17730). Alternatively: Pyruvate + CoA + Oxidized flavodoxin <=> Acetyl-CoA + CO2 + Reduced flavodoxin (R10866, EC 1.2.8.1). Catalysed by pyruvate-ferredoxin/flavodoxin oxidoreductase: nifJ.
4. Enzyme N6-(dihydrolipoyl)lysine <=> Enzyme N6-(lipoyl)lysine. Reaction R07618 (lpdA), as in step 6 of module M00009.

## dTDP-L-Rha biosynthesis, Glc-1P => dTDP-L-Rha (module M00793, complete in this genome)
1. D-Glucose 1-phosphate <=> dTDP-glucose. dTTP + D-Glucose 1-phosphate <=> Diphosphate + dTDP-glucose (R02328, EC 2.7.7.24). Catalysed by glucose-1-phosphate thymidylyltransferase: rfbA (MQE35_08945), MQE35_09735.
2. dTDP-glucose <=> dTDP-4-oxo-6-deoxy-D-glucose. dTDP-glucose <=> dTDP-4-oxo-6-deoxy-D-glucose + H2O (R06513, EC 4.2.1.46). Catalysed by dTDP-glucose 4,6-dehydratase: rfbB (MQE35_08940), MQE35_09045.
3. dTDP-4-oxo-6-deoxy-D-glucose <=> dTDP-4-dehydro-beta-L-rhamnose (R06514, EC 5.1.3.13). Catalysed by dTDP-4-dehydrorhamnose 3,5-epimerase: rfbC (MQE35_08950).
4. dTDP-4-dehydro-beta-L-rhamnose <=> dTDP-L-rhamnose. dTDP-L-rhamnose + NADP+ <=> dTDP-4-dehydro-beta-L-rhamnose + NADPH + H+ (R02777, EC 1.1.1.133). Catalysed by dTDP-4-dehydrorhamnose reductase: rfbD (MQE35_08955).

## Lipoic acid biosynthesis, plants and bacteria, octanoyl-ACP => dihydrolipoyl-E2/H (module M00881, complete in this genome)
1. Octanoyl-[acp] <=> [Lipoyl-carrier protein E2]-N6-octanoyl-L-lysine. Octanoyl-[acp] + Lipoyl-carrier protein E2 <=> [Lipoyl-carrier protein E2]-N6-octanoyl-L-lysine + Acyl-carrier protein (R12427, EC 2.3.1.181). Catalysed by lipoyl(octanoyl) transferase: lipB (MQE35_04455).
2. [Lipoyl-carrier protein E2]-N6-octanoyl-L-lysine <=> Enzyme N6-(dihydrolipoyl)lysine. [Lipoyl-carrier protein E2]-N6-octanoyl-L-lysine + [Fe-S] cluster scaffold protein carrying a [4Fe-4S]2+ cluster + 2 S-Adenosyl-L-methionine + 2 Reduced [2Fe-2S] ferredoxin + 8 H+ <=> Enzyme N6-(dihydrolipoyl)lysine + [Fe-S] cluster scaffold protein + 2 Hydrogen sulfide + 4 Fe2+ + 2 L-Methionine + 2 5'-Deoxyadenosine + 2 Oxidized [2Fe-2S] ferredoxin (R12423, EC 2.8.1.8). Catalysed by lipoyl synthase: lipA (MQE35_02290).
3. From the substrate of step 1: Octanoyl-[acp] <=> [Glycine cleavage system H]-N6-octanoyl-L-lysine. Octanoyl-[acp] + Glycine cleavage system H <=> [Glycine cleavage system H]-N6-octanoyl-L-lysine + Acyl-carrier protein (R12428, EC 2.3.1.181). Catalysed by lipoyl(octanoyl) transferase: lipB.
4. [Glycine cleavage system H]-N6-octanoyl-L-lysine <=> Dihydrolipoylprotein. [Glycine cleavage system H]-N6-octanoyl-L-lysine + [Fe-S] cluster scaffold protein carrying a [4Fe-4S]2+ cluster + 2 S-Adenosyl-L-methionine + 2 Reduced [2Fe-2S] ferredoxin + 8 H+ <=> Dihydrolipoylprotein + [Fe-S] cluster scaffold protein + 2 Hydrogen sulfide + 4 Fe2+ + 2 L-Methionine + 2 5'-Deoxyadenosine + 2 Oxidized [2Fe-2S] ferredoxin (R12424, EC 2.8.1.8). Catalysed by lipoyl synthase: lipA.

## Zeaxanthin biosynthesis, lycopene => beta-carotene => zeaxanthin (module M01045, complete in this genome)
1. Lycopene <=> gamma-Carotene (R05341, EC 5.5.1.19). Catalysed by lycopene beta-cyclase: MQE35_09510.
2. gamma-Carotene <=> beta-Carotene (R03824, EC 5.5.1.19). Catalysed by lycopene beta-cyclase: MQE35_09510.
3. beta-Carotene => beta-Cryptoxanthin. beta-Carotene + 2 Reduced ferredoxin + H+ + Oxygen <=> beta-Cryptoxanthin + 2 Oxidized ferredoxin + H2O (R07558, EC 1.14.15.24). Catalysed by beta-carotene 3-hydroxylase: MQE35_03175.
4. beta-Cryptoxanthin => Zeaxanthin. beta-Cryptoxanthin + 2 Reduced ferredoxin + H+ + Oxygen <=> Zeaxanthin + 2 Oxidized ferredoxin + H2O (R07559, EC 1.14.15.24). Catalysed by beta-carotene 3-hydroxylase: MQE35_03175.

## C10-C20 isoprenoid biosynthesis, bacteria (module M00364, complete in this genome)
1. Dimethylallyl diphosphate + Isopentenyl diphosphate <=> Geranyl diphosphate. Dimethylallyl diphosphate + Isopentenyl diphosphate <=> Diphosphate + Geranyl diphosphate (R01658, EC 2.5.1.1). Catalysed by geranylgeranyl diphosphate synthase, type II: MQE35_09515.
2. Geranyl diphosphate + Isopentenyl diphosphate <=> trans,trans-Farnesyl diphosphate. Geranyl diphosphate + Isopentenyl diphosphate <=> Diphosphate + trans,trans-Farnesyl diphosphate (R02003, EC 2.5.1.10). Catalysed by geranylgeranyl diphosphate synthase, type II: MQE35_09515.
3. trans,trans-Farnesyl diphosphate + Isopentenyl diphosphate <=> Geranylgeranyl diphosphate. trans,trans-Farnesyl diphosphate + Isopentenyl diphosphate <=> Diphosphate + Geranylgeranyl diphosphate (R02061, EC 2.5.1.29). Catalysed by geranylgeranyl diphosphate synthase, type II: MQE35_09515.

## Phosphatidylethanolamine (PE) biosynthesis, PA => PS => PE (module M00093, complete in this genome)
1. Phosphatidate <=> CDP-diacylglycerol. CTP + Phosphatidate <=> Diphosphate + CDP-diacylglycerol (R01799, EC 2.7.7.41). Catalysed by phosphatidate cytidylyltransferase: MQE35_14820.
2. CDP-diacylglycerol <=> Phosphatidylserine. CDP-diacylglycerol + L-Serine <=> CMP + Phosphatidylserine (R01800, EC 2.7.8.8). Catalysed by CDP-diacylglycerol---serine O-phosphatidyltransferase: MQE35_15895.
3. Phosphatidylserine <=> Phosphatidylethanolamine. Phosphatidylserine <=> Phosphatidylethanolamine + CO2 (R02055, EC 4.1.1.65). Catalysed by phosphatidylserine decarboxylase: MQE35_14815.

## Glycogen biosynthesis, glucose-1P => glycogen/starch (module M00854, complete in this genome)
1. D-Glucose 1-phosphate <=> UDP-glucose. Reaction R00289. No gene is listed for this step.
2. UDP-glucose <=> Amylose. Reaction R00292. No gene is listed for this step.
3. From the substrate of step 1: D-Glucose 1-phosphate <=> ADP-glucose. ATP + D-Glucose 1-phosphate <=> Diphosphate + ADP-glucose (R00948, EC 2.7.7.27). Catalysed by glucose-1-phosphate adenylyltransferase: MQE35_08805.
4. ADP-glucose <=> Amylose. ADP-glucose + Amylose <=> ADP + Amylose (R02421, EC 2.4.1.21). Catalysed by starch synthase: MQE35_10705.
5. Amylose <=> Starch (R02110, EC 2.4.1.18). Catalysed by 1,4-alpha-glucan branching enzyme: glgB (MQE35_08810).

## GDP-Man biosynthesis, Fru-6P => GDP-Man (module M01000, complete in this genome)
1. D-Fructose 6-phosphate <=> D-Mannose 6-phosphate. D-Mannose 6-phosphate <=> D-Fructose 6-phosphate (R00772, EC 5.3.1.8). Catalysed by mannose-6-phosphate isomerase: MQE35_14270.
2. D-Mannose 6-phosphate <=> D-Mannose 1-phosphate (R01818, EC 5.4.2.8). Catalysed by phosphomannomutase: glmM (MQE35_09930), glmM (MQE35_17040).
3. D-Mannose 1-phosphate <=> GDP-mannose. GTP + D-Mannose 1-phosphate <=> Diphosphate + GDP-mannose (R00885, EC 2.7.7.13). Catalysed by mannose-1-phosphate guanylyltransferase: MQE35_04315.

## Phosphate acetyltransferase-acetate kinase pathway, acetyl-CoA => acetate (module M00579, complete in this genome)
1. Acetyl-CoA <=> Acetyl phosphate. Acetyl-CoA + Orthophosphate <=> CoA + Acetyl phosphate (R00230, EC 2.3.1.8). Catalysed by phosphate acetyltransferase: pta (MQE35_14670).
2. Acetyl phosphate <=> Acetate. ATP + Acetate <=> ADP + Acetyl phosphate (R00315, EC 2.7.2.1). Catalysed by acetate kinase: MQE35_14665.

## CAM (Crassulacean acid metabolism), light (module M00169, complete in this genome)
1. (S)-Malate <=> Pyruvate + CO2. (S)-Malate + NADP+ <=> Pyruvate + CO2 + NADPH + H+ (R00216, EC 1.1.1.40). Catalysed by malate dehydrogenase (oxaloacetate-decarboxylating)(NADP+): MQE35_06735.
2. Pyruvate <=> Phosphoenolpyruvate. ATP + Pyruvate + Orthophosphate <=> AMP + Phosphoenolpyruvate + Diphosphate (R00206, EC 2.7.9.1). Catalysed by pyruvate, orthophosphate dikinase: ppdK (MQE35_05185).

## UDP-GlcA/GalA biosynthesis, UDP-Glc => UDP-GlcA => UDP-GalA (module M00999, complete in this genome)
1. UDP-glucose <=> UDP-glucuronate. UDP-glucose + H2O + 2 NAD+ <=> UDP-glucuronate + 2 NADH + 2 H+ (R00286, EC 1.1.1.22). Catalysed by UDPglucose 6-dehydrogenase: MQE35_09035.
2. UDP-glucuronate <=> UDP-D-galacturonate (R01385, EC 5.1.3.6). Catalysed by UDP-glucuronate 4-epimerase: MQE35_15240.

## Tetrahydrofolate biosynthesis, GTP => THF (module M00126, partly present)
1. GTP <=> Formamidopyrimidine nucleoside triphosphate. GTP + H2O <=> Formamidopyrimidine nucleoside triphosphate (R00428, EC 3.5.4.16). Catalysed by GTP cyclohydrolase IA: folE (MQE35_12440), folE (MQE35_16830).
2. Formamidopyrimidine nucleoside triphosphate <=> 2,5-Diaminopyrimidine nucleoside triphosphate. Formamidopyrimidine nucleoside triphosphate + H2O <=> 2,5-Diaminopyrimidine nucleoside triphosphate + Formate (R05046, EC 3.5.4.16). Catalysed by GTP cyclohydrolase IA: folE.
